Pentose Phosphate Pathway in an organism or community that the file does not name
Subsystem of 2016_01_12_model (marichards/methanococcus), a genome-scale metabolic model of an organism or community that the file does not name. It holds 4 reactions and 4 genes.

reaction | equation | compartment | EC | gene rule | PMID
Sedoheptulose-7-phosphate:D-glyceraldehyde-3-phosphate | Sedoheptulose7-phosphate + Glyceraldehyde3-phosphate <=> D-Xylulose5-phosphate + ribose-5-phosphate | cytosol | 2.2.1.1 | mmp1113 or mmp1115 | -
D-Ribose-5-phosphate ketol-isomerase | ribose-5-phosphate <=> D-Ribulose5-phosphate | cytosol | 5.3.1.6 | mmp1189 | -
D-Ribulose-5-phosphate 3-epimerase | D-Ribulose5-phosphate <=> D-Xylulose5-phosphate | cytosol | 5.1.3.1 | mmp1114 | -
D-Fructose 6-phosphate:D-glyceraldehyde-3-phosphate glycolaldehyde | D-fructose-6-phosphate + Glyceraldehyde3-phosphate <=> D-Xylulose5-phosphate + D-Erythrose4-phosphate | cytosol | 2.2.1.1 | mmp1113 or mmp1115 | -

Genes: mmp1113, mmp1115, mmp1114, mmp1189